One subsystem of AGORA2 Corynebacterium accolens AH4003, a genome-scale metabolic model of Corynebacterium accolens AH4003, version 2.01: 18 reactions and 5 genes.

- chorismate -> 4-hydroxybenzoate + Pyruvate in the cytosol. Chorismate pyruvate lyase (EC 4.1.3.40), no gene assigned. MetaNetX MNXR1161.
- 4-hydroxybenzoate + all-trans-Octaprenyl diphosphate -> 3-Octaprenyl-4-hydroxybenzoate + Diphosphate in the cytosol. Hydroxybenzoate octaprenyltransferase (EC 2.5.1.39), no gene assigned. MetaNetX MNXR55621.
- 3-Octaprenyl-4-hydroxybenzoate + H+ -> 2-Octaprenylphenol + CO2 in the cytosol. Octaprenyl-hydroxybenzoate decarboxylase (EC 4.1.1.-), no gene assigned. MetaNetX MNXR3978.
- 2-Octaprenylphenol + 2 ATP + 3 H2O + NAD+ -> 2-Octaprenyl-6-hydroxyphenol + 2 ADP + 3 H+ + NADH + 2 phosphate in the cytosol. 2-Octaprenylphenol hydroxylase (anaerobic), no gene assigned. MetaNetX MNXR3981.
- 2-Octaprenyl-6-hydroxyphenol + S-Adenosyl-L-methionine -> 2-Octaprenyl-6-methoxyphenol + S-Adenosyl-L-homocysteine + H+ in the cytosol. 2-octaprenyl-6-hydroxyphenol methylase (EC 2.1.1.222, 2.1.1.64), no gene assigned. MetaNetX MNXR3953.
- 2-Octaprenyl-6-methoxyphenol + 2 ATP + 3 H2O + NAD+ -> 2-Octaprenyl-6-methoxy-1,4-benzoquinol + 2 ADP + 3 H+ + NADH + 2 phosphate in the cytosol. 2-octaprenyl-6-methoxyphenol hydroxylase (anaerobic) (EC 1.14.13.-), no gene assigned.
- 2-Octaprenyl-6-methoxy-1,4-benzoquinol + S-Adenosyl-L-methionine -> 2-Octaprenyl-3-methyl-6-methoxy- 1,4-benzoquinol + S-Adenosyl-L-homocysteine + H+ in the cytosol. 2-Octaprenyl-6-methoxy-benzoquinol methylase (EC 2.1.1.201), no gene assigned. MetaNetX MNXR69584.
- 2-Octaprenyl-3-methyl-6-methoxy- 1,4-benzoquinol + 2 ATP + 3 H2O + NAD+ -> 2-Octaprenyl-3-methyl-5-hydroxy-6-methoxy-1,4-benzoquinol + 2 ADP + 3 H+ + NADH + 2 phosphate in the cytosol. 2-Octaprenyl-3-methyl-6-methoxy-1,4-benzoquinol hydroxylase (anaerobic) (EC 1.14.13.-), no gene assigned. MetaNetX MNXR69587.
- 2-Octaprenyl-3-methyl-5-hydroxy-6-methoxy-1,4-benzoquinol + S-Adenosyl-L-methionine -> S-Adenosyl-L-homocysteine + H+ + Ubiquinol-8 in the cytosol. 3-Dimethylubiquinonol 3-methyltransferase (EC 2.1.1.64), no gene assigned. MetaNetX MNXR1632.
- chorismate <-> Isochorismate in the cytosol. isochorismate synthase (EC 5.4.99.6), encoded by COM45_RS11795. MetaNetX MNXR3070.
- 2-Oxoglutarate + H+ + Isochorismate -> 2-Succinyl-5-enolpyruvyl-6-hydroxy-3-cyclohexene-1-carboxylate + CO2 in the cytosol. 2-succinyl-5-enolpyruvyl-6-hydroxy-3-cyclohexene-1-carboxylic-acid synthase (EC 2.2.1.9), encoded by COM45_RS00510. MetaNetX MNXR57284.
- 2-Succinyl-5-enolpyruvyl-6-hydroxy-3-cyclohexene-1-carboxylate -> 2-Succinyl-6-hydroxy-2,4-cyclohexadiene-1-carboxylate + Pyruvate in the cytosol. 2-succinyl-6-hydroxy-2,4-cyclohexadiene-1-carboxylate synthase (EC 4.2.99.20), no gene assigned. MetaNetX MNXR57288.
- 2-Succinyl-6-hydroxy-2,4-cyclohexadiene-1-carboxylate -> H2O + o-Succinylbenzoate in the cytosol. O-succinylbenzoate-CoA synthase (EC 4.2.1.-), encoded by COM45_RS00495. MetaNetX MNXR4945.
- ATP + CoA + o-Succinylbenzoate -> AMP + Diphosphate + O-Succinylbenzoyl-CoA in the cytosol. o-succinylbenzoate-CoA ligase (EC 6.2.1.26), encoded by COM45_RS00460. MetaNetX MNXR4944.
- H+ + O-Succinylbenzoyl-CoA -> 1,4-Dihydroxy-2-naphthoyl-CoA + H2O in the cytosol. 1,4-dihydroxy-2-naphthoyl-CoA synthase, encoded by COM45_RS00485.
- O-Succinylbenzoyl-CoA -> CoA + 1,4-Dihydroxy-2-naphthoate in the cytosol. naphthoate synthase (EC 4.1.3.36), encoded by COM45_RS00485. MetaNetX MNXR3857.
- 1,4-Dihydroxy-2-naphthoate + H+ + all-trans-Octaprenyl diphosphate -> 2-Demethylmenaquinol 8 + CO2 + Diphosphate in the cytosol. 1,4-dihydroxy-2-naphthoate octaprenyltransferase (EC 2.5.1.74), no gene assigned. MetaNetX MNXR55224.
- 2-Demethylmenaquinol 8 + S-Adenosyl-L-methionine -> S-Adenosyl-L-homocysteine + H+ + Menaquinol 8 in the cytosol. S-adenosylmethione:2-demthylmenaquinole methyltransferase (menaquinone 8) (EC 2.1.1.163), no gene assigned. MetaNetX MNXR710.

Subsystem: Ubiquinone and other terpenoid-quinone biosynthesis